SRR9274705.asm1 (Gibbons-Lab/2021_microbiome_course_data): Nucleotide Metabolism
Organism: an organism or community that the file does not name
47 reactions and 17 genes.
The model file names no subsystems; reactions are grouped by the subsystem or pathway that their identifiers have in BiGG, VMH, KEGG or MetaCyc, so a group may be only a fragment of its pathway.

- AMP + Inorganic triphosphate <-> ADP + Diphosphate in the cytosol. Adenylate kinase (Inorganic triphosphate) (EC 2.7.4.3), encoded by k141_97_252.
- AMP + Inorganic triphosphate <-> ADP + Diphosphate in the cytosol. Adenylate kinase (Inorganic triphosphate), encoded by k141_97_252.
- 5-amino-1-(5-phospho-D-ribosyl)imidazole + ATP + Bicarbonate -> 5-amino-1-(5-phospho-D-ribosyl)imidazole-4-carboxylate + ADP + H+ + Phosphate in the cytosol. NCAIR synthetase and NCAIR mutase, encoded by k141_161_22.
- L-Aspartate + Carbamoyl phosphate -> N-Carbamoyl-L-aspartate + H+ + Phosphate in the cytosol. Aspartate carbamoyltransferase, encoded by k141_68_14.
- ATP + Pyridoxamine -> ADP + Pyridoxamine 5'-phosphate + H+ in the cytosol. ATP pyridoxal 5'-phosphotransferase, encoded by k141_75_67.
- Cytidine + DTTP <-> CMP + DTDP + H+ in the cytosol. DTTP cytidine 5'-phosphotransferase, encoded by k141_107_86.
- CMP + H2O + H+ -> Ammonium + UMP in the cytosol. CMP deaminase (EC 3.5.4.12), encoded by k141_103_26.
- ATP + Ammonium + UTP -> ADP + CTP + 2 H+ + Phosphate in the cytosol. CTP synthase  NH3 (EC 6.3.4.2), encoded by k141_68_50.
- ATP + Cytidine -> ADP + CMP + H+ in the cytosol. Cytidine kinase (ATP), encoded by k141_107_86.
- Cytidine + GTP -> CMP + GDP + H+ in the cytosol. Cytidine kinase (GTP), encoded by k141_107_86.
- Cytidine + DGTP <-> CMP + DGDP + H+ in the cytosol. Cytidylate kinase (dCMP,dGTP), encoded by k141_107_86.
- Cytidine + DATP -> CMP + DADP + H+ in the cytosol. DATP cytidine 5'-phosphotransferase, encoded by k141_107_86.
- DATP + Uridine -> DADP + UMP + H+ in the cytosol. DATP uridine 5'-phosphotransferase, encoded by k141_107_86.
- Cytidine + DCTP -> CMP + DCDP + H+ in the cytosol. DCTP cytidine 5'-phosphotransferase, encoded by k141_107_86.
- DGTP + Uridine -> DGDP + UMP + H+ in the cytosol. DGTP uridine 5'-phosphotransferase, encoded by k141_107_86.
- (S)-Dihydroorotate + Nicotinamide adenine dinucleotide -> H+ + Nicotinamide adenine dinucleotide - reduced + Orotate in the cytosol. Dihydoorotic acid dehydrogenase NAD, encoded by k141_170_60 and k141_170_61.
- ATP + Deoxyribose -> 2-Deoxy-D-ribose 5-phosphate + ADP + H+ in the cytosol. Deoxyribokinase, encoded by k141_34_76.
- DTTP + Uridine -> DTDP + UMP + H+ in the cytosol. DTTP uridine 5'-phosphotransferase, encoded by k141_107_86.
- Cytidine + DUTP -> CMP + DUDP + H+ in the cytosol. DUTP cytidine 5'-phosphotransferase, encoded by k141_107_86.
- DUTP + Uridine -> DUDP + UMP + H+ in the cytosol. DUTP uridine 5'-phosphotransferase, encoded by k141_107_86.
- ATP + L-Glutamate + TRNA (Glu) -> AMP + L-Glutamyl-tRNA(Glu) + Diphosphate in the cytosol. Glutamyl-tRNA synthetase, encoded by k141_39_11.
- 5-Methylcytosine + H2O + H+ -> Ammonium + Thymine in the cytosol. 5-Methylcytosine aminohydrolase (EC 3.5.4.1), encoded by k141_97_44.
- DITP(4-) + H2O -> DIMP C10H12N4O7P + Diphosphate + H+ in the cytosol. Nucleoside triphosphate pyrophosphorylase (ditp), encoded by k141_32_9.
- H2O + XTP -> Diphosphate + Xanthosine 5'-phosphate + H+ in the cytosol. Nucleoside triphosphate pyrophosphorylase (xtp), encoded by k141_32_9.
- DGTP + H2O -> DGMP + Diphosphate + H+ in the cytosol. Nucleoside triphosphate pyrophosphorylase (dgtp), encoded by k141_32_9.
- GTP + H2O -> GMP + Diphosphate + H+ in the cytosol. Nucleoside triphosphate pyrophosphorylase (gtp), encoded by k141_32_9.
- H2O + UTP -> Diphosphate + UMP + H+ in the cytosol. Nucleoside triphosphate pyrophosphorylase (utp), encoded by k141_32_9.
- H2O + ITP -> IMP + Diphosphate + H+ in the cytosol. Nucleoside triphosphate pyrophosphorylase (itp), encoded by k141_32_9.
- Adenosine + Phosphate <-> Adenine + Alpha-D-Ribose 1-phosphate in the cytosol. Purine-nucleoside phosphorylase (Adenosine), encoded by k141_128_96.
- Deoxyadenosine + Phosphate <-> 2-Deoxy-D-ribose 1-phosphate + Adenine in the cytosol. Purine-nucleoside phosphorylase (Deoxyadenosine), encoded by k141_128_96.
- Deoxyuridine + Phosphate <-> 2-Deoxy-D-ribose 1-phosphate + Uracil in the cytosol. Deoxyuridine phosphorylase, encoded by k141_128_96.
- Deoxyguanosine + Phosphate <-> 2-Deoxy-D-ribose 1-phosphate + Guanine in the cytosol. Purine-nucleoside phosphorylase (Deoxyguanosine), encoded by k141_128_96.
- Deoxyinosine + Phosphate <-> 2-Deoxy-D-ribose 1-phosphate + Hypoxanthine in the cytosol. Purine-nucleoside phosphorylase (Deoxyinosine), encoded by k141_128_96.
- Inosine + Phosphate <-> Hypoxanthine + Alpha-D-Ribose 1-phosphate in the cytosol. Purine-nucleoside phosphorylase (Inosine), encoded by k141_128_96.
- Phosphate + Xanthosine <-> Alpha-D-Ribose 1-phosphate + Xanthine in the cytosol. Purine-nucleoside phosphorylase (Xanthosine), encoded by k141_128_96.
- Cytidine + Phosphate <-> Cytosine + Alpha-D-Ribose 1-phosphate in the cytosol. Pyrimidine-nucleoside phosphorylase (cytosine), no gene assigned.
- Guanosine + Phosphate -> Guanine + Alpha-D-Ribose 1-phosphate in the cytosol. Purine-nucleoside phosphorylase (Guanosine), encoded by k141_128_96.
- ATP + Thymidine -> ADP + DTMP + H+ in the cytosol. Thymidine kinase (ATP:thymidine), encoded by k141_119_38.
- Cytidine + UTP -> CMP + UDP + H+ in the cytosol. UTP cytidine 5'-phosphotransferase, encoded by k141_107_86.
- DCTP + Uridine -> DCDP + UMP + H+ in the cytosol. DCTP uridine 5'-phosphotransferase, encoded by k141_107_86.
- Uridine + UTP -> UDP + UMP + H+ in the cytosol. UTP uridine 5'-phosphotransferase, encoded by k141_107_86.
- ATP + Uridine -> ADP + UMP + H+ in the cytosol. Uridine kinase (ATP:Uridine), encoded by k141_107_86.
- GTP + Uridine -> GDP + UMP + H+ in the cytosol. Uridine kinase (GTP:Uridine), encoded by k141_107_86.
- ITP + Uridine -> IDP + UMP + H+ in the cytosol. Uridine kinase (ITP:Uridine), encoded by k141_107_86.
- Cytidine + ITP -> CMP + IDP + H+ in the cytosol. ITP cytidine 5'-phosphotransferase, encoded by k141_133_79.
- ATP + Deoxyuridine -> ADP + DUMP + H+ in the cytosol. Deoxyuridine kinase (ATP:Deoxyuridine), encoded by k141_119_38.
- DUMP + H2O -> Deoxyuridine + Phosphate in the cytosol. 5'-nucleotidase (dUMP), encoded by k141_119_38 or k141_153_55.

Genes: k141_97_252, k141_161_22, k141_68_14, k141_75_67, k141_107_86, k141_103_26, k141_68_50, k141_170_60, k141_170_61, k141_34_76, k141_119_38, k141_128_96, k141_39_11, k141_97_44, k141_153_55, k141_32_9, k141_133_79